One subsystem of Gut microbiome atlas model msp_0501, a genome-scale metabolic model of Megasphaera elsdenii (metagenomic species pangenome msp_0501): 6 reactions.
The model file names no subsystems; reactions are grouped by the subsystem or pathway that their identifiers have in BiGG, VMH, KEGG or MetaCyc, so a group may be only a fragment of its pathway.

- H+ + H2CO3 ⇌ H2O + CO2 in the cytosol. Carbonic acid hydro-lyase (EC 4.2.1.1), no gene assigned.
- NADH + 2 H+ + Hydroxylamine → H2O + NAD + NH3 in the cytosol. Ammonia:(acceptor) oxidoreductase (EC 1.7.1.10, 1.7.99.1), no gene assigned.
- ADP + Carbamoylphosphate → ATP + H+ + Carbamate in the cytosol. ATP:carbamate phosphotransferase (EC 2.7.2.2), no gene assigned.
- 16 H2O + 16 ATP + N2 + 8 Reducedferredoxin ⇌ 16 ADP + 16 Phosphate + 2 NH3 + 6 H+ + 8 Oxidizedferredoxin + H2 in the cytosol. reduced ferredoxin:dinitrogen oxidoreductase (ATP-hydrolysing) (EC 1.18.6.1), no gene assigned.
- O2 + FMNH2 + Ethylnitronate → H2O + FMN + Acetaldehyde + Nitrite in the cytosol. ethylnitronate:oxygen 2-oxidoreductase (nitrite-forming) (EC 1.13.12.16), no gene assigned.
- 8 H+ + Nitrite + 6 Reducedferredoxin → 2 H2O + NH3 + 6 Oxidizedferredoxin in the cytosol. Ammonia:ferredoxin oxidoreductase (EC 1.7.7.1), no gene assigned.

Subsystem: Nitrogen metabolism